One subsystem of Mada106 (Talon-Jost/SynCom), a genome-scale metabolic model of an organism or community that the file does not name: 5 reactions and 1 gene.

reaction | equation | compartment | EC | gene rule | PMID
GTP 7,8-8,9-dihydrolase | H2O + GTP -> 2 H+ + Formate + 7,8-Dihydroneopterin 3'-triphosphate | cytosol | 3.5.4.16 | gnl_DSMZ_unitig_0_quiver_consensus_2641159_2640614 | -
formamidopyrimidine nucleoside triphosphate amidohydrolase | H2O + Formamidopyrimidine nucleoside triphosphate <-> H+ + Formate + 2,5-Diaminopyrimidine nucleoside triphosphate | cytosol | 3.5.4.16 | gnl_DSMZ_unitig_0_quiver_consensus_2641159_2640614 | -
2,5-Diaminopyrimidine nucleoside triphosphate mutase | 2,5-Diaminopyrimidine nucleoside triphosphate <-> 2,5-Diamino-6-(5'-triphosphoryl-3',4'-trihydroxy-2'-oxopentyl)- amino-4-oxopyrimidine | cytosol | 3.5.4.16 | gnl_DSMZ_unitig_0_quiver_consensus_2641159_2640614 | -
2-Amino-4-hydroxy-6-(erythro-1,2,3-trihydroxypropyl) dihydropteridine triphosphate hydrolase | 2,5-Diamino-6-(5'-triphosphoryl-3',4'-trihydroxy-2'-oxopentyl)- amino-4-oxopyrimidine -> H2O + 7,8-Dihydroneopterin 3'-triphosphate | cytosol | 3.5.4.16 | gnl_DSMZ_unitig_0_quiver_consensus_2641159_2640614 | -
GTP 8,9-hydrolase | H2O + GTP -> H+ + Formamidopyrimidine nucleoside triphosphate | cytosol | 3.5.4.16 | gnl_DSMZ_unitig_0_quiver_consensus_2641159_2640614 | -

Subsystem: tetrahydromonapterin biosynthesis